Reactions with no subsystem in Lactobacillus casei (strain BL23) (part 2 of 5)
Subsystem of Path2Models BMID000000140353, a genome-scale metabolic model of Lactobacillus casei (strain BL23). It holds 602 reactions and 442 genes.

105. acyl-ACP:1-acyl-sn-glycerol-3-phosphate 2-O-acyltransferase (MNXR61131_i), EC 2.3.1.51
   a 1,2-diacylglycerol-3-phosphate + holo-[acyl-carrier protein] ⇌ 1-acyl-sn-glycerol 3-phosphate + acyl-[acyl-carrier protein]  (intracellular)
   Genes: MetaCyc_GCHL_1177_MONOMER or MetaCyc_GCHL_1779_MONOMER
   KEGG R09381

106. MNXR61508_i, EC 2.3.1.41
   CO(2) + a 3-oxoacyl-[acp] + holo-[acyl-carrier protein] ⇌ a malonyl-[acp] + acyl-[acyl-carrier protein]  (intracellular)
   Genes: MetaCyc_GCHL_2265_MONOMER or MetaCyc_GCHL_2270_MONOMER

107. MNXR37883_i, EC 2.3.1.41
   CO(2) + a 3-oxo-dodecanoyl-[acp] + holo-[acyl-carrier protein] ⇌ a decanoyl-[acp] + a malonyl-[acp]  (intracellular)
   Genes: MetaCyc_GCHL_2265_MONOMER or MetaCyc_GCHL_2270_MONOMER

108. MNXR63795_i, EC 2.3.1.41
   H(+) + a decanoyl-[acp] + malonyl-CoA ⇌ CoA + CO(2) + a 3-oxo-dodecanoyl-[acp]  (intracellular)
   Genes: MetaCyc_GCHL_2265_MONOMER or MetaCyc_GCHL_2270_MONOMER

109. MNXR23874_i, EC 1.1.1.100
   H(+) + NADPH + a 3-oxo-dodecanoyl-[acp] ⇌ a (R)-3-hydroxydodecanoyl-[acp] + NADP(+)  (intracellular)

110. MNXR23875_i, EC 4.2.1.59
   H2O + a trans dodec-2-enoyl-[acp] ⇌ a (R)-3-hydroxydodecanoyl-[acp]  (intracellular)

111. MNXR24132_i, EC 1.3.1.10
   H(+) + a trans-Δ3-cis-Δ5-dodecenoyl-[acp] + NADPH ⇌ a cis-Δ5-dodecenoyl-[acp] + NADP(+)  (intracellular)

112. MNXR37315_i, EC 2.3.1.41
   a 3-oxo-cis-Δ7-tetradecenoyl-[acp] + CO(2) + holo-[acyl-carrier protein] ⇌ a cis-Δ5-dodecenoyl-[acp] + a malonyl-[acp]  (intracellular)
   Genes: MetaCyc_GCHL_2265_MONOMER or MetaCyc_GCHL_2270_MONOMER

113. MNXR64018_i, EC 2.3.1.41
   a cis-delta19-C38:1-[acp] + a malonyl-[acp] ⇌ a cis-delta21-3-oxo-C40:1-[acp] + CO(2) + holo-[acyl-carrier protein]  (intracellular)
   Genes: MetaCyc_GCHL_2265_MONOMER or MetaCyc_GCHL_2270_MONOMER

114. MNXR64043_i, EC 1.1.1.100
   H(+) + a cis-delta21-3-oxo-C40:1-[acp] + NADPH ⇌ a cis-delta21-3-hydroxyC40:1-[acp] + NADP(+)  (intracellular)

115. MNXR23894_i
   H(+) + a cis-vaccen-2-enoyl-[acp] + NADPH ⇌ a cis-vaccenoyl-[acp] + NADP(+)  (intracellular)

116. MNXR37890_i, EC 3.1.2.14
   H(+) + cis-vaccenate + holo-[acyl-carrier protein] ⇌ a cis-vaccenoyl-[acp] + H2O  (intracellular)
   Genes: MetaCyc_GCHL_2405_MONOMER

117. MNXR20967_i, EC 1.3.1.10
   H(+) + a trans-Δ3-cis-Δ7-tetradecenoyl-[acp] + NADPH ⇌ a cis-Δ7-tetradecenoyl-[acp] + NADP(+)  (intracellular)

118. MNXR37316_i, EC 2.3.1.41
   a 3-oxo-cis-Δ9-hexadecenoyl-[acp] + CO(2) + holo-[acyl-carrier protein] ⇌ a cis-Δ7-tetradecenoyl-[acp] + a malonyl-[acp]  (intracellular)
   Genes: MetaCyc_GCHL_2265_MONOMER or MetaCyc_GCHL_2270_MONOMER

119. RXN3O-1803
   a palmitoyl-[acp] + a malonyl-[acp] ⇌ a 3-oxo-stearoyl-[acp] + CO(2) + holo-[acyl-carrier protein]  (intracellular)
   Genes: MetaCyc_GCHL_2265_MONOMER or MetaCyc_GCHL_2270_MONOMER

120. MNXR63788_i, EC 2.3.1.41
   H(+) + a palmitoyl-[acp] + malonyl-CoA ⇌ a 3-oxo-stearoyl-[acp] + CoA + CO(2)  (intracellular)
   Genes: MetaCyc_GCHL_2265_MONOMER or MetaCyc_GCHL_2270_MONOMER

121. MNXR23932_i, EC 1.1.1.100
   H(+) + a 3-oxo-stearoyl-[acp] + NADPH ⇌ a (R)-3-hydroxystearoyl-[acp] + NADP(+)  (intracellular)
   Genes: MetaCyc_GCHL_1013_MONOMER or MetaCyc_GCHL_2209_MONOMER or MetaCyc_GCHL_2266_MONOMER

122. MNXR23933_i, EC 4.2.1.59
   a trans-octadec-2-enoyl-[acp] + H2O ⇌ a (R)-3-hydroxystearoyl-[acp]  (intracellular)

123. MNXR62989_i, EC 1.1.1.100
   H(+) + NADPH + 3-oxo-docosapentaenoyl-CoA ⇌ NADP(+) + 3-hydroxy-docosapentaenoyl-CoA  (intracellular)
   Genes: MetaCyc_GCHL_1013_MONOMER or MetaCyc_GCHL_2209_MONOMER or MetaCyc_GCHL_2266_MONOMER

124. MNXR20971_i, EC 1.3.1.10
   H(+) + a trans-Δ3-cis-Δ9-hexadecenoyl-[acp] + NADPH ⇌ NADP(+) + a palmitoleoyl-[acp]  (intracellular)

125. MNXR36778_i, EC 2.3.1.179
   a 3-oxo-cis-vaccenoyl-[acp] + CO(2) + holo-[acyl-carrier protein] ⇌ a palmitoleoyl-[acp] + a malonyl-[acp]  (intracellular)

126. MNXR63514_i, EC 1.14.99.-
   2 H2O + a palmitoleoyl-[acp] + an oxidized electron acceptor ⇌ AH2 + dioxygen + a palmitoyl-[acp]  (intracellular)

127. succinate:acceptor oxidoreductase (MNXR56677_i), EC 1.3.99.1
   AH2 + fumarate(2-) ⇌ succinate(2-) + an oxidized electron acceptor  (intracellular)
   Genes: LCABL_03440 or MetaCyc_GCHL_335_MONOMER
   KEGG R00412

128. MNXR63289_i
   H(+) + 2-acetyllactate + an oxidized electron acceptor ⇌ CO(2) + butane-2,3-dione + AH2  (intracellular)

129. NADH:acceptor oxidoreductase (MNXR56309_i), EC 1.6.99.3, 1.6.99.5
   H(+) + NADH(2-) + an oxidized electron acceptor ⇌ AH2 + NAD(+)  (intracellular)
   Genes: MetaCyc_GCHL_272_MONOMER or MetaCyc_GCHL_2447_MONOMER
   KEGG R00281

130. MNXR61922_i, EC 1.5.1.-
   pyruvate + AH2 + L-argininium(1+) ⇌ H2O + D-octopine dizwitterion + an oxidized electron acceptor  (intracellular)
   Genes: MetaCyc_GCHL_441_MONOMER

131. NADPH:acceptor oxidoreductase (MNXR56260_i), EC 1.6.99.1, 1.6.99.6
   H(+) + NADPH + an oxidized electron acceptor ⇌ AH2 + NADP(+)  (intracellular)
   Genes: MetaCyc_GCHL_1743_MONOMER or MetaCyc_GCHL_2685_MONOMER
   KEGG R00282

132. MNXR57578_i, EC 4.1.99.19
   2 H(+) + 2-iminoacetate + 5'-deoxyadenosine + L-methionine zwitterion + 4-methylphenol + an oxidized electron acceptor ⇌ S-adenosyl-L-methionine + AH2 + L-tyrosine zwitterion  (intracellular)

133. MNXR57541_i, EC 2.1.1.221
   H(+) + S-adenosyl-L-homocysteine + N1-methylguanine9 in tRNA ⇌ guanine9 in tRNA + S-adenosyl-L-methionine  (intracellular)
   Genes: MetaCyc_GCHL_1788_MONOMER

134. MNXR57540_i, EC 2.1.1.228
   H(+) + S-adenosyl-L-homocysteine + N1-methylguanine37 in tRNA ⇌ guanine37 in tRNA + S-adenosyl-L-methionine  (intracellular)
   Genes: MetaCyc_GCHL_1788_MONOMER

135. MNXR49698_i, EC 2.1.1.-
   S-adenosyl-L-homocysteine + a methylated methyl acceptor ⇌ S-adenosyl-L-methionine + a demethylated methyl acceptor  (intracellular)

136. MNXR62488_i, EC 2.1.1.163
   H(+) + menaquinol-7 + S-adenosyl-L-homocysteine ⇌ S-adenosyl-L-methionine + demethylmenaquinol-7  (intracellular)

137. MNXR63708_i, EC 2.5.1.74
   H(+) + all-trans-Heptaprenyl diphosphate + 1,4-dihydroxy-2-naphthoate ⇌ diphosphate(3-) + CO(2) + demethylmenaquinol-7  (intracellular)
   Genes: MetaCyc_GCHL_2316_MONOMER

138. MNXR63796_i, EC 2.3.1.41
   H(+) + a dodecanoyl-[acp] + malonyl-CoA ⇌ CoA + CO(2) + a 3-oxo-myristoyl-[acp]  (intracellular)
   Genes: MetaCyc_GCHL_2265_MONOMER or MetaCyc_GCHL_2270_MONOMER

139. MNXR23878_i, EC 1.1.1.100
   H(+) + NADPH + a 3-oxo-myristoyl-[acp] ⇌ NADP(+) + an (3R)-3-hydroxymyristoyl-[acp]  (intracellular)

140. MNXR23879_i, EC 4.2.1.59
   H2O + a trans tetradec-2-enoyl-[acp] ⇌ an (3R)-3-hydroxymyristoyl-[acp]  (intracellular)
   Genes: MetaCyc_GCHL_2263_MONOMER or MetaCyc_GCHL_2272_MONOMER

141. MNXR23861_i, EC 1.1.1.100
   H(+) + NADPH + an acetoacetyl-[acp] ⇌ NADP(+) + a (R)-3-hydroxybutanoyl-[acp]  (intracellular)
   Genes: MetaCyc_GCHL_1013_MONOMER or MetaCyc_GCHL_2209_MONOMER or MetaCyc_GCHL_2266_MONOMER

142. MNXR20006_i, EC 4.2.1.59
   H2O + a crotonyl-[acp] ⇌ a (R)-3-hydroxybutanoyl-[acp]  (intracellular)

143. MNXR20331_i, EC 1.3.1.10
   H(+) + a trans-2-enoyl-[acyl-carrier protein] + NADPH ⇌ NADP(+) + a 2,3,4-saturated fatty acyl-[acp]  (intracellular)

144. MNXR36837_i, EC 2.3.1.41
   CO(2) + a 3-oxoacyl-[acp] + holo-[acyl-carrier protein] ⇌ a 2,3,4-saturated fatty acyl-[acp] + a malonyl-[acp]  (intracellular)
   Genes: MetaCyc_GCHL_2265_MONOMER or MetaCyc_GCHL_2270_MONOMER

145. MNXR20330_i, EC 1.3.1.9
   H(+) + NADH(2-) + a trans-2-enoyl-[acyl-carrier protein] ⇌ a 2,3,4-saturated fatty acyl-[acp] + NAD(+)  (intracellular)

146. RXN66-479
   phytenal: C20H38O + NAD(+) + H2O ⇌ phytenate: C20H37O2 + NADH(2-) + 2 H(+)  (intracellular)

147. NADH:hydrogen-peroxide oxidoreductase (MNXR5868_i), EC 1.11.1.1, 1.11.1.2, 1.11.1.5, 1.11.1.6, 1.11.1.7
   2 H2O + NAD(+) ⇌ H(+) + NADH(2-) + hydrogen peroxide  (intracellular)
   Genes: MetaCyc_GCHL_457_MONOMER
   KEGG R00090

148. MNXR22348_i
   NADH(2-) + H2O ⇌ (6S)-6beta-hydroxy-1,4,5,6-tetrahydronicotinamide adenine dinucleotide  (intracellular)

149. MNXR22349_i
   NADH(2-) + H2O ⇌ (6R)-6beta-hydroxy-1,4,5,6-tetrahydronicotinamide adenine dinucleotide  (intracellular)

150. MNXR62429_i, EC 1.1.1.35
   H(+) + NADH(2-) + acetoacetyl-CoA ⇌ (S)-3-hydroxybutanoyl-CoA(4-) + NAD(+)  (intracellular)

151. Dihydrolipoamide:NAD+ oxidoreductase (MNXR55548_i), EC 1.8.1.4
   H(+) + NADH(2-) + lipoamide ⇌ (R)-dihydrolipoamide + NAD(+)  (intracellular)
   Genes: MetaCyc_GCHL_1516_MONOMER or MetaCyc_GCHL_1646_MONOMER
   KEGG R01698

152. MNXR22918_i, EC 1.8.1.4
   H(+) + NADH(2-) + an [apo BCAA dehydrogenase E2 protein] N6-lipoyl-L-lysine ⇌ an [apo BCAA dehydrogenase E2 protein] N6-dihydrolipoyl-L-lysine + NAD(+)  (intracellular)
   Genes: MetaCyc_GCHL_1516_MONOMER or MetaCyc_GCHL_1646_MONOMER

153. MNXR37192_i, EC 2.3.1.168
   2-methylbutanoyl-CoA + an [apo BCAA dehydrogenase E2 protein] N6-dihydrolipoyl-L-lysine ⇌ [lipoamide acyltransferase] N6-S-[2-methylbutanoyl]dihydrolipoyl-L-lysine + CoA  (intracellular)

154. MNXR20554_i, EC 1.2.4.4
   (S)-3-methyl-2-oxovalerate + an [apo BCAA dehydrogenase E2 protein] N6-lipoyl-L-lysine ⇌ [lipoamide acyltransferase] N6-S-[2-methylbutanoyl]dihydrolipoyl-L-lysine + CO(2)  (intracellular)

155. MNXR63792_i, EC 2.3.1.41
   H(+) + a butyryl-[acp] + malonyl-CoA ⇌ CoA + CO(2) + a 3-oxo-hexanoyl-[acp]  (intracellular)
   Genes: MetaCyc_GCHL_2265_MONOMER or MetaCyc_GCHL_2270_MONOMER

156. MNXR37880_i, EC 2.3.1.41
   CO(2) + a 3-oxo-hexanoyl-[acp] + holo-[acyl-carrier protein] ⇌ a butyryl-[acp] + a malonyl-[acp]  (intracellular)
   Genes: MetaCyc_GCHL_2265_MONOMER or MetaCyc_GCHL_2270_MONOMER

157. MNXR23948_i, EC 1.3.1.9
   H(+) + NADH(2-) + a crotonyl-[acp] ⇌ a butyryl-[acp] + NAD(+)  (intracellular)

158. MNXR22917_i, EC 1.8.1.4
   H(+) + NADH(2-) + a [2-oxoglutarate dehydrogenase E2 protein] N6-lipoyl-L-lysine ⇌ a [2-oxoglutarate dehydrogenase E2 protein] N6-dihydrolipoyl-L-lysine + NAD(+)  (intracellular)
   Genes: MetaCyc_GCHL_1516_MONOMER or MetaCyc_GCHL_1646_MONOMER

159. MNXR61473_i, EC 1.8.1.4
   H(+) + NADH(2-) + a [lipoyl-carrier protein] N6-lipoyl-L-lysine ⇌ a [lipoyl-carrier protein] N6-dihydrolipoyl-L-lysine + NAD(+)  (intracellular)
   Genes: MetaCyc_GCHL_1516_MONOMER or MetaCyc_GCHL_1646_MONOMER

160. MNXR23378_i, EC 1.8.1.4
   H(+) + NADH(2-) + a [glycine-cleavage complex H protein] N6-lipoyl-L-lysine ⇌ a [glycine-cleavage complex H protein] N6-dihydrolipoyl-L-lysine + NAD(+)  (intracellular)

161. MNXR20390_i, EC 2.1.2.10
   a [glycine-cleavage complex H protein] N6-aminomethyldihydrolipoyl-L-lysine + (6S)-5,6,7,8-tetrahydrofolate ⇌ a [glycine-cleavage complex H protein] N6-dihydrolipoyl-L-lysine + NH4(+) + (6R)-5,10-methylenetetrahydrofolate  (intracellular)

162. R09093 (MNXR18591_i)
   (6R)-5,10-methylenetetrahydrofolate + H2O ⇌ formaldehyde + (6S)-5,6,7,8-tetrahydrofolate  (intracellular)
   KEGG R09093

163. MNXR62026_i, EC 2.1.2.9
   (6S)-5,6,7,8-tetrahydrofolate + N-formylmethionyl-tRNA(fMet) ⇌ 10-formyltetrahydrofolate(2-) + L-methionyl-tRNA(fMet)  (intracellular)
   Genes: MetaCyc_GCHL_1817_MONOMER

164. Cystathionine L-homocysteine-lyase (deaminating) (MNXR14767_i), EC 4.4.1.8
   H2O + cystathionine ⇌ homocysteine zwitterion + NH4(+) + pyruvate  (intracellular)
   Genes: LCABL_02990 or LCABL_04030 or LCABL_06620 or LCABL_10070
   KEGG R01285

165. MNXR24226_i
   H(+) + NH4(+) ⇌ NH4(+)  (intracellular)

166. MNXR62931_i, EC 1.4.3.19
   H(+) + 2-iminoacetate + H2O ⇌ NH4(+) + glyoxylate  (intracellular)

167. MNXR55115_i, EC 3.5.1.6
   H(+) + H(+) + 3-ureido-isobutyrate + H2O ⇌ CO(2) + NH4(+) + (R)-3-aminoisobutyric acid zwitterion  (intracellular)

168. MNXR64033_i, EC 2.3.1.41
   a cis-delta7-C26:1-[acp] + a malonyl-[acp] ⇌ a cis-delta9-3-oxo-C28:1-[acp] + CO(2) + holo-[acyl-carrier protein]  (intracellular)
   Genes: MetaCyc_GCHL_2265_MONOMER or MetaCyc_GCHL_2270_MONOMER

169. MNXR64035_i, EC 1.1.1.100
   H(+) + a cis-delta9-3-oxo-C28:1-[acp] + NADPH ⇌ a cis-delta9-3-hydroxyC28:1-[acp] + NADP(+)  (intracellular)

170. MNXR62733_i, EC 1.1.1.100
   H(+) + NADPH + 3-oxo-eicosatrienoyl-CoA ⇌ NADP(+) + 3-hydroxy-eicosatrienoyl-CoA  (intracellular)
   Genes: MetaCyc_GCHL_1013_MONOMER or MetaCyc_GCHL_2209_MONOMER or MetaCyc_GCHL_2266_MONOMER

171. MNXR64086_i, EC 1.1.1.100
   H(+) + a cis-delta17-3-oxo-C36:1-[acp] + NADPH ⇌ a cis-delta17-3-hydroxyC36:1-[acp] + NADP(+)  (intracellular)
   Genes: MetaCyc_GCHL_1013_MONOMER or MetaCyc_GCHL_2209_MONOMER or MetaCyc_GCHL_2266_MONOMER

172. MNXR23864_i, EC 1.1.1.100
   H(+) + NADPH + a 3-oxo-hexanoyl-[acp] ⇌ an (R)-3-hydroxyhexanoyl-[acp] + NADP(+)  (intracellular)
   Genes: MetaCyc_GCHL_1013_MONOMER or MetaCyc_GCHL_2209_MONOMER or MetaCyc_GCHL_2266_MONOMER

173. MNXR23865_i, EC 4.2.1.59
   H2O + a trans hex-2-enoyl-[acp] ⇌ an (R)-3-hydroxyhexanoyl-[acp]  (intracellular)

174. MNXR20969_i, EC 1.1.1.100
   H(+) + a 3-oxo-cis-Δ9-hexadecenoyl-[acp] + NADPH ⇌ a 3R-hydroxy cis Δ9-hexadecenoyl-[acp] + NADP(+)  (intracellular)
   Genes: MetaCyc_GCHL_1013_MONOMER or MetaCyc_GCHL_2209_MONOMER or MetaCyc_GCHL_2266_MONOMER

175. MNXR20970_i, EC 4.2.1.59
   a 3R-hydroxy cis Δ9-hexadecenoyl-[acp] ⇌ a trans-Δ3-cis-Δ9-hexadecenoyl-[acp] + H2O  (intracellular)

176. MNXR62742_i, EC 1.1.1.100
   H(+) + NADPH + a 3-oxo-docosapentaenoyl [acp] ⇌ NADP(+) + 3R-hydroxy-docosapentaenoyl [acp]  (intracellular)
   Genes: MetaCyc_GCHL_1013_MONOMER or MetaCyc_GCHL_2209_MONOMER or MetaCyc_GCHL_2266_MONOMER

177. MNXR64056_i, EC 1.1.1.100
   H(+) + a cis,cis-delta7,25-3-oxo-C44:2-[acp] + NADPH ⇌ a cis,cis-delta7,25-3-hydroxyC44:2-[acp] + NADP(+)  (intracellular)
   Genes: MetaCyc_GCHL_1013_MONOMER or MetaCyc_GCHL_2209_MONOMER or MetaCyc_GCHL_2266_MONOMER

178. MNXR64080_i, EC 1.1.1.100
   H(+) + a cis-delta5-3-oxo-C24:1-[acp] + NADPH ⇌ a cis-delta5-3-hydroxyC24:1-[acp] + NADP(+)  (intracellular)
   Genes: MetaCyc_GCHL_1013_MONOMER or MetaCyc_GCHL_2209_MONOMER or MetaCyc_GCHL_2266_MONOMER

179. MNXR64017_i, EC 1.1.1.100
   H(+) + a cis,cis-delta15,33-3-oxo-C52:2-[acp] + NADPH ⇌ a cis,cis-delta15,33-3-hydroxy C52:2-[acp] + NADP(+)  (intracellular)
   Genes: MetaCyc_GCHL_1013_MONOMER or MetaCyc_GCHL_2209_MONOMER or MetaCyc_GCHL_2266_MONOMER

180. MNXR64024_i, EC 1.1.1.100
   H(+) + a cis,cis-delta5,23-3-oxo-C42:2-[acp] + NADPH ⇌ a cis,cis-delta5,23-3-hydroxyC42:2-[acp] + NADP(+)  (intracellular)
   Genes: MetaCyc_GCHL_1013_MONOMER or MetaCyc_GCHL_2209_MONOMER or MetaCyc_GCHL_2266_MONOMER

181. MNXR63284_i, EC 1.1.1.36
   H(+) + NADPH + acetoacetyl-CoA ⇌ (R)-3-hydroxybutanoyl-CoA(4-) + NADP(+)  (intracellular)

182. MNXR24442_i, EC 1.1.1.100
   NADPH + a 3-oxo-behenoyl-[acp] ⇌ NADP(+) + a (R)-3-hydroxybehenoyl-[acp]  (intracellular)
   Genes: MetaCyc_GCHL_1013_MONOMER or MetaCyc_GCHL_2209_MONOMER or MetaCyc_GCHL_2266_MONOMER

183. MNXR19616_i, EC 1.1.1.100
   H(+) + NADPH + a 3-oxoacyl-[acp] ⇌ NADP(+) + a (3R)-3-hydroxyacyl-[acyl-carrier protein]  (intracellular)
   Genes: MetaCyc_GCHL_1013_MONOMER or MetaCyc_GCHL_2209_MONOMER or MetaCyc_GCHL_2266_MONOMER

184. MNXR19611_i, EC 4.2.1.59
   H2O + a trans-2-enoyl-[acyl-carrier protein] ⇌ a (3R)-3-hydroxyacyl-[acyl-carrier protein]  (intracellular)

185. MNXR21510_i, EC 1.1.1.100
   H(+) + a 3-oxo-pimelyl-[acp] methyl ester + NADPH ⇌ a 3R-hydroxypimelyl-[acp] methyl ester + NADP(+)  (intracellular)

186. MNXR64040_i, EC 1.1.1.100
   H(+) + a cis,cis-delta7,19-3-oxo-C38:2-[acp] + NADPH ⇌ a cis,cis-delta7,19-3-hydroxyC38:2-[acp] + NADP(+)  (intracellular)
   Genes: MetaCyc_GCHL_1013_MONOMER or MetaCyc_GCHL_2209_MONOMER or MetaCyc_GCHL_2266_MONOMER

187. MNXR64074_i, EC 1.1.1.100
   H(+) + a cis,cis-delta21,39-3-oxo-C58:2-[acp] + NADPH ⇌ a cis,cis-delta21,39-3-hydroxyC58:2-[acp] + NADP(+)  (intracellular)
   Genes: MetaCyc_GCHL_1013_MONOMER or MetaCyc_GCHL_2209_MONOMER or MetaCyc_GCHL_2266_MONOMER

188. MNXR64085_i, EC 1.1.1.100
   H(+) + a cis,cis-delta11,29-3-oxo-C48:2-[acp] + NADPH ⇌ a cis,cis-delta11,29-3-hydroxy C48:2-[acp] + NADP(+)  (intracellular)
   Genes: MetaCyc_GCHL_1013_MONOMER or MetaCyc_GCHL_2209_MONOMER or MetaCyc_GCHL_2266_MONOMER

189. MNXR64091_i, EC 1.1.1.100
   H(+) + a cis,cis-delta19,31-3-oxo-C50:2-[acp] + NADPH ⇌ a cis,cis-delta19,31-3-hydroxyC50:2-[acp] + NADP(+)  (intracellular)
   Genes: MetaCyc_GCHL_1013_MONOMER or MetaCyc_GCHL_2209_MONOMER or MetaCyc_GCHL_2266_MONOMER

190. MNXR20965_i, EC 1.1.1.100
   H(+) + a 3-oxo-cis-Δ7-tetradecenoyl-[acp] + NADPH ⇌ a 3R-hydroxy cis Δ7-tetradecenoyl-[acp] + NADP(+)  (intracellular)
   Genes: MetaCyc_GCHL_1013_MONOMER or MetaCyc_GCHL_2209_MONOMER or MetaCyc_GCHL_2266_MONOMER

191. MNXR20966_i, EC 4.2.1.59
   a 3R-hydroxy cis Δ7-tetradecenoyl-[acp] ⇌ a trans-Δ3-cis-Δ7-tetradecenoyl-[acp] + H2O  (intracellular)

192. MNXR23892_i, EC 1.1.1.100
   H(+) + a 3-oxo-cis-vaccenoyl-[acp] + NADPH ⇌ a (R)-3-hydroxy-cis-vaccenoyl-[acp] + NADP(+)  (intracellular)

193. MNXR23893_i, EC 4.2.1.59
   a (R)-3-hydroxy-cis-vaccenoyl-[acp] ⇌ a cis-vaccen-2-enoyl-[acp] + H2O  (intracellular)

194. MNXR64031_i, EC 1.1.1.100
   H(+) + a cis,cis-delta13,25-3-oxo-C44:2-[acp] + NADPH ⇌ a cis,cis-delta13,25-3-hydroxyC44:2-[acp] + NADP(+)  (intracellular)
   Genes: MetaCyc_GCHL_1013_MONOMER or MetaCyc_GCHL_2209_MONOMER or MetaCyc_GCHL_2266_MONOMER

195. MNXR64012_i, EC 1.1.1.100
   H(+) + a cis-delta19-3-oxo-C38:1-[acp] + NADPH ⇌ a cis-delta19-3-hydroxyC38:1-[acp] + NADP(+)  (intracellular)

196. MNXR23882_i, EC 1.1.1.100
   H(+) + NADPH + a 3-oxo-palmitoyl-[acp] ⇌ an (R)-3-hydroxypalmitoyl-[acp] + NADP(+)  (intracellular)

197. MNXR20008_i, EC 4.2.1.59
   H2O + a trans hexadecenoyl-[acp] ⇌ an (R)-3-hydroxypalmitoyl-[acp]  (intracellular)

198. MNXR64021_i, EC 1.1.1.100
   H(+) + a cis-delta11-3-oxo-C30:1-[acp] + NADPH ⇌ a cis-delta11-3-hydroxyC30:1-[acp] + NADP(+)  (intracellular)

199. MNXR64079_i, EC 1.1.1.100
   H(+) + a cis,cis-delta17,29-3-oxo-C48:2-[acp] + NADPH ⇌ a cis,cis-delta17,29-3-hydroxyC48:2-[acp] + NADP(+)  (intracellular)
   Genes: MetaCyc_GCHL_1013_MONOMER or MetaCyc_GCHL_2209_MONOMER or MetaCyc_GCHL_2266_MONOMER

200. MNXR21506_i, EC 1.1.1.100
   H(+) + a 3-oxo-glutaryl-[acp] methyl ester + NADPH ⇌ a 3R-hydroxyglutaryl-[acp] methyl ester + NADP(+)  (intracellular)

201. MNXR23888_i, EC 1.1.1.100
   H(+) + a 3-oxo-petroslinoyl-[acp] + NADPH ⇌ a (R)-3-hydroxypetroselinoyl-[acp] + NADP(+)  (intracellular)

202. MNXR64039_i, EC 1.1.1.100
   H(+) + a cis-delta13-3-oxo-C32:1-[acp] + NADPH ⇌ a cis-delta13-3-hydroxyC32:1-[acp] + NADP(+)  (intracellular)

203. MNXR64051_i, EC 1.1.1.100
   H(+) + a cis-delta15-3-oxo-C34:1-[acp] + NADPH ⇌ a cis-delta15-3-hydroxyC34:1-[acp] + NADP(+)  (intracellular)

204. MNXR64059_i, EC 1.1.1.100
   H(+) + a cis,cis-delta19,37-3-oxo-C56:2-[acp] + NADPH ⇌ a cis,cis-delta19,37-3-hydroxy-C56:2-[acp] + NADP(+)  (intracellular)
   Genes: MetaCyc_GCHL_1013_MONOMER or MetaCyc_GCHL_2209_MONOMER or MetaCyc_GCHL_2266_MONOMER

205. MNXR64065_i, EC 1.1.1.100
   H(+) + a cis,cis-delta15,27-3-oxo-C46:2-[acp] + NADPH ⇌ a cis,cis-delta15,27-3-hydroxyC46:2-[acp] + NADP(+)  (intracellular)
   Genes: MetaCyc_GCHL_1013_MONOMER or MetaCyc_GCHL_2209_MONOMER or MetaCyc_GCHL_2266_MONOMER

206. MNXR64073_i, EC 1.1.1.100
   H(+) + a cis,cis-delta9,27-3-oxo-C46:2-[acp] + NADPH ⇌ a cis,cis-delta9,27-3-hydroxyC46:2-[acp] + NADP(+)  (intracellular)
   Genes: MetaCyc_GCHL_1013_MONOMER or MetaCyc_GCHL_2209_MONOMER or MetaCyc_GCHL_2266_MONOMER

207. MNXR5632_i, EC 1.1.1.-, 1.1.1.42
   H(+) + oxalatosuccinate(3-) + NADPH ⇌ D-threo-isocitrate(3-) + NADP(+)  (intracellular)

208. MNXR3069_i, EC 1.1.1.42
   D-threo-isocitrate(3-) + NADP(+) ⇌ CO(2) + 2-oxoglutarate + NADPH  (intracellular)

209. MNXR61606_i, EC 2.6.1.57
   2-oxoglutarate + aromatic amino acid ⇌ L-glutamate + an aromatic oxo-acid  (intracellular)
   Genes: MetaCyc_GCHL_913_MONOMER or MetaCyc_GCHL_2308_MONOMER

210. MNXR63973_i, EC 3.4.13.18
   H2O + glycyl-L-glutamate ⇌ glycine + L-glutamate  (intracellular)
   Genes: MetaCyc_GCHL_2134_MONOMER

211. MNXR39728_i, EC 3.4.13.18
   H2O + L-alanyl-L-glutamate ⇌ L-alanine zwitterion + L-glutamate  (intracellular)
   Genes: MetaCyc_GCHL_2134_MONOMER

212. MNXR63974_i, EC 3.4.13.18
   H2O + methionine-alanine dipeptide ⇌ L-alanine zwitterion + L-methionine zwitterion  (intracellular)
   Genes: MetaCyc_GCHL_2134_MONOMER

213. MNXR14387_i, EC 3.4.11.1, 3.4.11.14, 3.4.11.23, 3.4.13.12, 3.4.13.18, 3.4.13.19, 3.4.13.20
   L-leucine zwitterion + L-alanine zwitterion ⇌ ala-leu + H2O  (intracellular)
   Genes: MetaCyc_GCHL_2134_MONOMER

214. MNXR63967_i, EC 3.4.13.18
   H2O + ala-gln ⇌ L-alanine zwitterion + L-glutamine zwitterion  (intracellular)
   Genes: MetaCyc_GCHL_2134_MONOMER

215. MNXR63970_i, EC 3.4.13.18
   H2O + ala-thr ⇌ L-threonine zwitterion + L-alanine zwitterion  (intracellular)
   Genes: MetaCyc_GCHL_2134_MONOMER

216. MNXR63968_i, EC 3.4.13.18
   glycine + L-alanine zwitterion ⇌ ala-gly + H2O  (intracellular)
   Genes: MetaCyc_GCHL_2134_MONOMER

217. MNXR63969_i, EC 3.4.13.18
   H2O + ala-his ⇌ L-histidine zwitterion + L-alanine zwitterion  (intracellular)
   Genes: MetaCyc_GCHL_2134_MONOMER

218. MNXR63966_i, EC 3.4.13.18
   H2O + ala-asp ⇌ L-alanine zwitterion + L-aspartate(1-)  (intracellular)
   Genes: MetaCyc_GCHL_2134_MONOMER

219. MNXR24160_i, EC 2.8.1.7
   L-cysteine zwitterion + an L-cysteine desulfurase ⇌ L-alanine zwitterion + an [L-cysteine desulfurase]-S-sulfanyl-L-cysteine  (intracellular)
   Genes: MetaCyc_GCHL_1382_MONOMER or MetaCyc_GCHL_1497_MONOMER or MetaCyc_GCHL_1455_MONOMER

220. MNXR49618_i
   an L-cysteine desulfurase + S-sulfanyl-[acceptor] ⇌ an [L-cysteine desulfurase]-S-sulfanyl-L-cysteine + a sulfur acceptor  (intracellular)
   Genes: MetaCyc_GCHL_1382_MONOMER or MetaCyc_GCHL_1497_MONOMER or MetaCyc_GCHL_1455_MONOMER

221. MNXR62633_i, EC 2.8.1.7
   H(+) + L-cysteine zwitterion + a sulfur acceptor ⇌ L-alanine zwitterion + S-sulfanyl-[acceptor]  (intracellular)
   Genes: MetaCyc_GCHL_1382_MONOMER or MetaCyc_GCHL_1497_MONOMER or MetaCyc_GCHL_1455_MONOMER

222. MNXR49040_i, EC 2.8.1.6
   H(+) + biotin + 2 5'-deoxyadenosine + 2 L-methionine zwitterion + an unsulfurated sulfur acceptor ⇌ dethiobiotin(1-) + 2 S-adenosyl-L-methionine + S-sulfanyl-[acceptor]  (intracellular)
   Genes: MetaCyc_GCHL_2370_MONOMER

223. R02961 (MNXR19359_i), EC 2.1.1.72
   H(+) + DNA-6-Methyl-Amino-Purines + S-adenosyl-L-homocysteine ⇌ DNA-Adenines + S-adenosyl-L-methionine  (intracellular)
   Genes: MetaCyc_GCHL_1174_MONOMER
   KEGG R02961

224. MNXR61481_i, EC 2.1.1.113
   H(+) + S-adenosyl-L-homocysteine + a DNA-N4-methylcytosine ⇌ DNA-Cytosines + S-adenosyl-L-methionine  (intracellular)
   Genes: MetaCyc_GCHL_1174_MONOMER

225. MNXR57577_i, EC 4.1.99.17
   3 H(+) + 5'-deoxyadenosine + formate + L-methionine zwitterion + 4-amino-2-methyl-5-phosphonatomethylpyrimidine(2-) + carbon monoxide ⇌ S-adenosyl-L-methionine + 5-amino-1-(5-phosphonato-D-ribosyl)imidazol-3-ium  (intracellular)

226. MNXR24120_i, EC 2.4.99.17
   2 H(+) + an epoxyqueuosine34 in tRNA + adenine + L-methionine zwitterion ⇌ a 7-aminomethyl-7-deazaguanosine34 in tRNA + S-adenosyl-L-methionine  (intracellular)
   Genes: MetaCyc_GCHL_819_MONOMER

227. MNXR63854_i, EC 2.4.2.29
   7-ammoniomethyl-7-deazaguanine + a guanine34 in tRNA ⇌ a 7-aminomethyl-7-deazaguanosine34 in tRNA + guanine  (intracellular)
   Genes: MetaCyc_GCHL_820_MONOMER

228. MNXR24172_i, EC 3.2.2.1
   H2O + guanosine ⇌ aldehydo-D-ribose + guanine  (intracellular)

229. MNXR20082_i, EC 3.2.2.7
   H2O + adenosine ⇌ adenine + aldehydo-D-ribose  (intracellular)
   Genes: MetaCyc_GCHL_368_MONOMER

230. MNXR62118_i, EC 2.7.1.15
   H(+) + ADP + D-ribose 5-phosphate ⇌ aldehydo-D-ribose + ATP  (intracellular)
   Genes: MetaCyc_GCHL_317_MONOMER

231. MNXR24255_i
   beta-D-ribose ⇌ aldehydo-D-ribose  (intracellular)

232. MNXR5507_i, EC 3.2.2.-
   H2O + cytidine ⇌ aldehydo-D-ribose + cytosine  (intracellular)

233. MNXR22786_i
   H(+) + ribose-1-arsenate + dihydrolipoate ⇌ lipoate + aldehydo-D-ribose + arsenite(1-)  (intracellular)
   Genes: MetaCyc_GCHL_2926_MONOMER

234. MNXR6175_i, EC 3.2.2.3
   H2O + uridine ⇌ uracil + aldehydo-D-ribose  (intracellular)
   Genes: MetaCyc_GCHL_368_MONOMER

235. MNXR24137_i, EC 3.2.2.27
   uracil + an AP(apurinic or apyrimidinic) site created by glycosylic bond cleavage ⇌ a DNA with uracil  (intracellular)
   Genes: MetaCyc_GCHL_1141_MONOMER

236. MNXR24028_i, EC 1.20.4.1
   H2O + arsenite(1-) + an oxidized glutaredoxin ⇌ a reduced glutaredoxin + arsenate(2-)  (intracellular)
   Genes: MetaCyc_GCHL_2926_MONOMER

237. MNXR20655_i, EC 1.8.4.-
   2 glutathione + an oxidized glutaredoxin ⇌ glutathione disulfide(2-) + a reduced glutaredoxin  (intracellular)

238. MNXR37677_i, EC 2.4.2.1
   purine ribonucleoside + arsenate(2-) ⇌ ribose-1-arsenate + purine nucleobase  (intracellular)
   Genes: MetaCyc_GCHL_268_MONOMER

239. RXN-14029
   a purine 2'-deoxyribonucleoside: + phosphate ⇌ purine nucleobase + 2-deoxy-alpha-D-ribose 1-phosphate(2-)  (intracellular)
   Genes: MetaCyc_GCHL_268_MONOMER